Sulfur metabolism in an organism or community that the file does not name
Subsystem of model_r1 (LabFisUFV/lista-GEM), a genome-scale metabolic model of an organism or community that the file does not name. It holds 10 reactions and 9 genes.

1. O-acetylhomoserine (thiol)-lyase, EC 2.5.1.47, 2.5.1.49
   methanethiol + O-acetyl-L-homoserine → acetate + H+ + L-methionine  (cytoplasm)
   Genes: ODQ74956.1
   Note: Included by getModelFromHomology

2. sulfate adenylyltransferase, EC 2.7.7.4
   ATP + H+ + sulphate → 5'-adenylyl sulfate + diphosphate  (cytoplasm)
   Genes: ODQ75936.1 or ODQ75937.1
   Note: Included by getModelFromHomology

3. adenylyl-sulfate kinase, EC 2.7.1.25
   5'-adenylyl sulfate + ATP → 3'-phospho-5'-adenylyl sulfate + ADP + H+  (cytoplasm)
   Genes: ODQ75936.1 or ODQ75937.1
   Note: Included by getModelFromHomology

4. 3'-Phospho-5'-adenylyl sulfate 3'-phosphohydrolase, EC 3.1.3.7
   3'-phospho-5'-adenylyl sulfate + H2O → 5'-adenylyl sulfate + phosphate  (cytoplasm)
   Genes: ODQ76681.1
   Note: Included by getModelFromHomology

5. phosphoadenylyl-sulfate reductase (thioredoxin), EC 1.8.4.8
   3'-phospho-5'-adenylyl sulfate + TRX1 → adenosine 3',5'-bismonophosphate + 2 H+ + sulphite + TRX1 disulphide  (cytoplasm)
   Genes: ODQ73640.1 and ODQ75938.1
   Note: Identified from homology to Yarrowia lipolytica

6. 3',5'-bisphosphate nucleotidase, EC 3.1.3.7
   adenosine 3',5'-bismonophosphate + H2O → AMP + phosphate  (cytoplasm)
   Genes: ODQ76681.1
   Note: Included by getModelFromHomology

7. sulfite reductase (NADPH2), EC 1.8.1.2
   5 H+ + 3 NADPH + sulphite → 3 H2O + hydrogen sulfide + 3 NADP(+)  (cytoplasm)
   Genes: ODQ75728.1 and ODQ73223.1
   Note: Identified from homology to Yarrowia lipolytica

8. cysteine synthase, EC 2.5.1.47, 2.5.1.49
   hydrogen sulfide + O-acetyl-L-serine → acetate + H+ + L-cysteine  (cytoplasm)
   Genes: ODQ74956.1
   Note: Included by getModelFromHomology

9. cystathionine gamma-synthase, EC 2.5.1.48
   L-cysteine + O-acetyl-L-homoserine → acetate + H+ + L-cystathionine  (cytoplasm)
   Genes: ODQ73735.1
   Note: Included by getModelFromHomology

10. O-acetylhomoserine (thiol)-lyase, EC 2.5.1.47, 2.5.1.49
   hydrogen sulfide + O-acetyl-L-homoserine → acetate + H+ + L-homocysteine  (cytoplasm)
   Genes: ODQ74956.1
   Note: Included by getModelFromHomology

Genes: ODQ76681.1, ODQ75936.1, ODQ75937.1, ODQ73735.1, ODQ74956.1, ODQ73640.1, ODQ75938.1, ODQ75728.1, ODQ73223.1